Pathway: Ribosome - Listeria monocytogenes Lm60 (serotype 1/2a)
KEGG pathway lmom03010
Organism: Listeria monocytogenes Lm60 (serotype 1/2a) (Prokaryotes > Bacteria > Bacilli > Listeria)
The steps and any description are KEGG's general ones. This genome's genes are matched to them by orthology.
Class: Genetic Information Processing > Translation

## Genes
* IJ09_00960: 16S ribosomal RNA [K01977]
* IJ09_01445: 16S ribosomal RNA [K01977]
* IJ09_09155: 16S ribosomal RNA [K01977]
* IJ09_09215: 16S ribosomal RNA [K01977]
* IJ09_11795: 16S ribosomal RNA [K01977]
* IJ09_12985: 16S ribosomal RNA [K01977]
* IJ09_00965: 23S ribosomal RNA [K01980]
* IJ09_01450: 23S ribosomal RNA [K01980]
* IJ09_09150: 23S ribosomal RNA [K01980]
* IJ09_09210: 23S ribosomal RNA [K01980]
* IJ09_11810: 23S ribosomal RNA [K01980]
* IJ09_13000: 23S ribosomal RNA [K01980]
* IJ09_00970: 5S ribosomal RNA [K01985]
* IJ09_01455: 5S ribosomal RNA [K01985]
* IJ09_09145: 5S ribosomal RNA [K01985]
* IJ09_09205: 5S ribosomal RNA [K01985]
* IJ09_11815: 5S ribosomal RNA [K01985]
* IJ09_13005: 5S ribosomal RNA [K01985]
* IJ09_00140: 30S ribosomal protein S1 [K02945]
* IJ09_01685: 30S ribosomal protein S2 [K02967]
* IJ09_11610: 30S ribosomal protein S3 [K02982]
* IJ09_02010: 30S ribosomal protein S4 [K02986]
* IJ09_11665: 30S ribosomal protein S5 [K02988]
* IJ09_10155: 30S ribosomal protein S6 [K02990]
* IJ09_11465: 30S ribosomal protein S7 [K02992]
* IJ09_11650: 30S ribosomal protein S8 [K02994]
* IJ09_11760: 30S ribosomal protein S9 [K02996]
* IJ09_11575: 30S ribosomal protein S10 [K02946]
* IJ09_11705: 30S ribosomal protein S11 [K02948]
* IJ09_11460: 30S ribosomal protein S12 [K02950]
* IJ09_11700: 30S ribosomal protein S13 [K02952]
* IJ09_00425: 30S ribosomal protein S14 [K02954]
* rpsN (IJ09_11645): 30S ribosomal protein S14 [K02954]
* IJ09_03360: 30S ribosomal protein S15 [K02956]
* rpsP (IJ09_00850): 30S ribosomal protein S16 [K02959]
* IJ09_11625: 30S ribosomal protein S17 [K02961]
* IJ09_10145: 30S ribosomal protein S18 [K02963]
* IJ09_11600: 30S ribosomal protein S19 [K02965]
* IJ09_02605: 30S ribosomal protein S20 [K02968]
* IJ09_02660: 30S ribosomal protein S21 [K02970]
* IJ09_09040: 50S ribosomal protein L1 [K02863]
* rplB (IJ09_11595): 50S ribosomal protein L2 [K02886]
* IJ09_11580: 50S ribosomal protein L3 [K02906]
* IJ09_11585: 50S ribosomal protein L4 [K02926]
* IJ09_11640: 50S ribosomal protein L5 [K02931]
* IJ09_11655: 50S ribosomal protein L6 [K02933]
* IJ09_10110: 50S ribosomal protein L9 [K02939]
* IJ09_09035: 50S ribosomal protein L10 [K02864]
* IJ09_09045: 50S ribosomal protein L11 [K02867]
* rplL (IJ09_09030): 50S ribosomal protein L7/L12 [K02935]
* IJ09_11755: 50S ribosomal protein L13 [K02871]
* IJ09_11630: 50S ribosomal protein L14 [K02874]
* IJ09_11675: 50S ribosomal protein L15 [K02876]
* IJ09_11615: 50S ribosomal protein L16 [K02878]
* IJ09_11715: 50S ribosomal protein L17 [K02879]
* IJ09_11660: 50S ribosomal protein L18 [K02881]
* IJ09_00900: 50S ribosomal protein L19 [K02884]
* IJ09_00925: 50S ribosomal protein L20 [K02887]
* IJ09_02285: 50S ribosomal protein L21 [K02888]
* IJ09_11605: 50S ribosomal protein L22 [K02890]
* IJ09_11590: 50S ribosomal protein L23 [K02892]
* IJ09_11635: 50S ribosomal protein L24 [K02895]
* IJ09_09310: 50S ribosomal protein L25 [K02897]
* IJ09_02295: 50S ribosomal protein L27 [K02899]
* IJ09_00750: 50S ribosomal protein L28 [K02902]
* IJ09_11620: 50S ribosomal protein L29 [K02904]
* IJ09_11670: 50S ribosomal protein L30 [K02907]
* rpmE2 (IJ09_12060): 50S ribosomal protein L31 type [K02909]
* IJ09_07945: 50S ribosomal protein L32 [K02911]
* IJ09_14975: 50S ribosomal protein L32 [K02911]
* IJ09_03335: 50S ribosomal protein L33 [K02913]
* IJ09_09065: 50S ribosomal protein L33 [K02913]
* IJ09_10415: 50S ribosomal protein L34 [K02914]
* rpmI (IJ09_00920): 50S ribosomal protein L35 [K02916]
* rpmJ (IJ09_11695): 50S ribosomal protein L36 [K02919]
